87883.148 (emmamglass/ProbioticsAndWomensHealth): Inositol phosphate metabolism
Organism: Burkholderia multivorans
11 reactions and 15 genes.
The model file names no subsystems; reactions are grouped by the subsystem or pathway that their identifiers have in BiGG, VMH, KEGG or MetaCyc, so a group may be only a fragment of its pathway.
Identifiers like tbh:Tbon_07195 are KEGG genes, often of other species, which seem to stand in for this genome's matching genes.

reaction | equation | compartment | EC | gene rule | PMID
rxn16513_c: CDP-1L-myo-inositol:1L-myo-inositol 1-phosphate myo-inositolphosphotransferase | Inositol 3-phosphate + 5'-O-{[({[(1R,2S,3R,4R,5S,6S)-2,3,4,5,6-pentahydroxycyclohexyl]oxy}phosphinato)oxy]phosphinato}cytidine → (1R,2S,3R,4R,5S,6S)-2,3,4,5,6-pentahydroxycyclohexyl (1S,2R,3S,4S,5R,6R)-2,3,4,6-tetrahydroxy-5-(phosphonatooxy)cyclohexyl phosphate + CMP + H+ | cytosol | 2.7.8.34 | tbh:Tbon_07195 | -
rxn16798_c: D-Chiro-Inositol:Nad+ Oxidoreductase | (+)-chiro-inositol + NAD ⇌ (2R,3R,4S,5S,6R)-2,3,4,5,6-pentahydroxycyclohexanone + NADH + H+ | cytosol | 1.1.1.18, 1.1.1.369 | bmul:NP80_2821 or tes:BW730_14080 or bmul:NP80_1509 or roo:G5S37_24595 | -
rxn16799_c: 2,4,6/3,5-pentahydroxycyclohexanone 2-isomerase | (2R,3R,4S,5S,6R)-2,3,4,5,6-pentahydroxycyclohexanone ⇌ 2-Inosose | cytosol | 5.3.99.-, 5.3.99.11 | bmul:NP80_2820 | -
rxn16801_c: scyllo-inositol:NADP+ oxidoreductase | scyllo-Inositol + NADP ⇌ NADPH + H+ + 2-Inosose | cytosol | 1.1.1.-, 1.1.1.371 | bte:BTH_I2514 or bmul:NP80_273 | -
rxn02007_c: 2,4,6/3,5-Pentahydroxycyclohexanone hydro-lyase | 2-Inosose → DKDI + H2O | cytosol | 4.2.1.44 | bmul:NP80_1510 or bmul:NP80_1502 | -
rxn12147_c: 3D-(3,5/4)-Trihydroxycyclohexane-1,2-Dione Acylhydrolase (Decyclizing) | 5-Deoxy glucuronic acid + H+ → H2O + DKDI | cytosol | 3.7.1.-, 3.7.1.22 | bmu:Bmul_1893 | -
rxn28543_c: Myo-Inositol-Hexaphosphate 3-Phosphohydrolase | Phytate + H2O ⇌ Inositol 1,2,4,5,6-pentakisphosphate + Phosphate | cytosol | 3.1.3.62, 3.1.3.8 | obg:Verru16b_01485 | -
rxn30897_c: 1D-myo-Inositol 1-phosphate phosphohydrolase | Inositol 1-phosphate + H2O → Phosphate + L-Inositol | cytosol | 3.1.3.25 | bmj:BMULJ_02059 | -
rxn28169_c: 1D-myo-Inositol 4-phosphate phosphohydrolase | Inositol 4-phosphate + H2O → Phosphate + L-Inositol | cytosol | 3.1.3.25 | bmj:BMULJ_02059 | -
rxn03023_c: ATP:5-dehydro-2-deoxy-D-gluconate 6-phosphotransferase | 5-Dehydro-2-deoxy-D-gluconate + ATP ⇌ DKHP + ADP + H+ | cytosol | 2.7.1.92 | bmul:NP80_1504 | -
rxn12146_c: 5-Deoxy-Glucuranate Isomerase | 5-Deoxy glucuronic acid ⇌ DKH | cytosol | 5.3.1.- | bmul:NP80_1501 | -